2-carboxy-1,4-naphthoquinol biosynthesis in Enterobacter hormaechei
Subsystem of Enterobacter-Hormaechei (paromita98/RECONSTRUCTION-OF-GENOME-SCALE-METABOLIC-MODEL), a genome-scale metabolic model of Enterobacter hormaechei. It holds 8 reactions and 6 genes.

- Chorismate ⇌ Isochorismate in the cytosol. Chorismate hydroxymutase (EC 5.4.4.2), encoded by NZ_CP035385_1_1208503_1209633.
- H+ + 2-Oxoglutarate + Isochorismate → CO2 + 2-Succinyl-5-enolpyruvyl-6-hydroxy-3-cyclohexene-1-carboxylate in the cytosol. 2-succinyl-5-enolpyruvyl-6-hydroxy-3-cyclohexene-1-carboxylate synthase (EC 2.2.1.9), encoded by NZ_CP035385_1_3268991_3267333.
- 2-Succinyl-5-enolpyruvyl-6-hydroxy-3-cyclohexene-1-carboxylate → Pyruvate + SHCHC in the cytosol. 2-succinyl-6-hydroxy-2,4-cyclohexadiene-1-carboxylate synthase (EC 4.2.99.20), encoded by NZ_CP035385_1_3267282_3266593.
- SHCHC → H2O + Succinylbenzoate in the cytosol. (1R,6R)-6-hydroxy-2-succinylcyclohexa-2,4-diene-1-carboxylate hydrolyase (2-succinylbenzoate-forming) (EC 4.2.1.113), encoded by NZ_CP035385_1_3265694_3264732.
- ATP + CoA + Succinylbenzoate → PPi + H+ + AMP + Succinylbenzoyl-CoA in the cytosol. O-Succinylbenzoate:CoA ligase (AMP-forming) (EC 6.2.1.26), no gene assigned.
- Succinylbenzoyl-CoA → CoA + 1-4-Dihydroxy-2-naphthoate in the cytosol. O-Succinylbenzoyl-CoA 1,4-dihydroxy-2-naphthoate-lyase (EC 4.1.3.36), encoded by NZ_CP035385_1_3266512_3265697.
- H+ + Succinylbenzoyl-CoA → H2O + 1,4-Dihydroxy-2-naphthoyl-CoA in the cytosol. 4-(2-carboxyphenyl)-4-oxobutanoyl-CoA dehydratase (cyclizing) (EC 4.1.3.36), encoded by NZ_CP035385_1_3266512_3265697.
- H2O + 1,4-Dihydroxy-2-naphthoyl-CoA → H+ + CoA + 1-4-Dihydroxy-2-naphthoate in the cytosol. 1,4-dihydroxy-2-naphthoyl-CoA hydrolase (EC 3.1.2.28), encoded by NZ_CP035385_1_1976101_1976508.